AGORA2 Fusobacterium ulcerans ATCC 49185: Glutamate metabolism
Organism: Fusobacterium ulcerans ATCC 49185
9 reactions and 11 genes.

1. glutamate racemase (GLUR), EC 5.1.1.3
   D-Glutamate <=> L-glutamate  (cytosol)
   Genes: 469617.3.1320.peg or 469617.3.405.peg or 469617.3.877.peg
   MetaNetX MNXR31606

2. 4-aminobutyrate transaminase (ABTAr), EC 2.6.1.19
   4-Aminobutanoate + 2-Oxoglutarate <=> L-glutamate + Succinic semialdehyde  (cytosol)
   MetaNetX MNXR30569

3. L-Alanine Transaminase (ALATA_L), EC 2.6.1.2
   2-Oxoglutarate + L-alanine <=> L-glutamate + Pyruvate  (cytosol)
   Genes: 469617.3.1903.peg
   Rhea 19456; KEGG R00258; MetaNetX MNXR95698

4. Glutamine Synthetase (GLNS), EC 6.3.1.2
   ATP + L-glutamate + Ammonium => ADP + L-glutamine + proton + hydrogenphosphate  (cytosol)
   Genes: 469617.3.531_19.peg
   Rhea 16172; KEGG R00253; MetaNetX MNXR100024

5. glutaminase (GLUN), EC 1.4.1.13, 1.4.7.1, 3.5.1.2, 3.5.1.38, 4.3.3.6, 6.3.4.2, 6.3.5.2, 6.3.5.4, 6.3.5.5
   L-glutamine + Water => L-glutamate + Ammonium  (cytosol)
   Genes: 469617.3.1208.peg
   Rhea 15892; KEGG R00256; MetaNetX MNXR100030

6. glutamate dehydrogenase (NADP) (GLUDy), EC 1.4.1.4
   L-glutamate + Water + Nicotinamide adenine dinucleotide phosphate <=> 2-Oxoglutarate + proton + Nicotinamide adenine dinucleotide phosphate - reduced + Ammonium  (cytosol)
   Genes: 469617.3.1803_8.peg
   MetaNetX MNXR82980

7. L-Glutamate:NADP+ oxidoreductase (transaminating) (GLUOX), EC 1.4.1.13
   2 L-glutamate + Nicotinamide adenine dinucleotide phosphate <=> 2-Oxoglutarate + L-glutamine + proton + Nicotinamide adenine dinucleotide phosphate - reduced  (cytosol)
   Genes: 469617.3.peg.1804 or 469617.3.peg.2013
   MetaNetX MNXR31609

8. glutamate synthase (NADH2) (GLUSx), EC 1.4.1.13
   2-Oxoglutarate + L-glutamine + proton + Nicotinamide adenine dinucleotide - reduced => 2 L-glutamate + Nicotinamide adenine dinucleotide  (cytosol)
   Genes: 469617.3.1804_1.peg or 469617.3.2013_1.peg
   MetaNetX MNXR31608

9. glutamate synthase (NADPH) (GLUSy), EC 1.4.1.13
   2-Oxoglutarate + L-glutamine + proton + Nicotinamide adenine dinucleotide phosphate - reduced => 2 L-glutamate + Nicotinamide adenine dinucleotide phosphate  (cytosol)
   Genes: 469617.3.peg.1804 or 469617.3.peg.2013

Genes: 469617.3.1903.peg, 469617.3.531_19.peg, 469617.3.1803_8.peg, 469617.3.1208.peg, 469617.3.peg.1804, 469617.3.peg.2013, 469617.3.1320.peg, 469617.3.405.peg, 469617.3.877.peg, 469617.3.1804_1.peg, 469617.3.2013_1.peg